Gut microbiome atlas model msp_1412: Reactions with no subsystem (part 2 of 2)
Organism: Prevotella disiens (metagenomic species pangenome msp_1412)
382 reactions.

183. FACOAL170(ISO), EC 6.2.1.3
   ATP + CoA + H+ + fa11 => PPi + AMP + fa11coa  (cytosol)

184. isoheptadecanoyl-glycerol-3-phosphate O-acyltransferase, EC 2.3.1.15
   Glycerol-3-phosphate + fa11coa => CoA + 1-isoheptadecanoyl-sn-glycerol 3-phosphate  (cytosol)

185. isoheptadecanoyl-1-acylglycerol-3-phosphate O-acyltransferase, EC 2.3.1.51
   fa11coa + 1-isoheptadecanoyl-sn-glycerol 3-phosphate => CoA + 1,2-diisoheptadecanoyl-sn-glycerol 3-phosphate  (cytosol)

186. Chloride:hydrogen-peroxide oxidoreductase, EC 1.11.1.10
   H2O2 + 2 Cl- + 2 RH <=> 2 H2O + 2 RCl  (cytosol)

187. chloride:hydrogen-peroxide oxidoreductase, EC 1.11.1.10
   H2O2 + Cl- + RH <=> 2 H2O + RCl  (cytosol)

188. 3-Acylpyruvate acylhydrolase, EC 3.7.1.5
   H2O + 3-Acylpyruvate => Pyruvate + Carboxylic acid + H+  (cytosol)

189. Secondary_alcohol:NAD+ oxidoreductase, EC 1.1.1.1
   NADH + H+ + Ketone => NAD + Secondary alcohol  (cytosol)

190. Orthophosphoric-monoester phosphohydrolase (alkaline optimum), EC 3.1.3.1, 3.1.3.2
   H2O + Phosphate monoester => Phosphate + Alcohol + H+  (cytosol)

191. thiol-containing-reductant:hydroperoxide oxidoreductase, EC 1.11.1.15
   H2O + Alcohol + R-S-S-R => 2 RSH + ROOH  (cytosol)

192. thiol-containing-reductant:hydroperoxide oxidoreductase, EC 1.11.1.15
   2 RSH + ROOH <=> H2O + ROH + R-S-S-R  (cytosol)

193. L-Histidinal:NAD+ oxidoreductase, EC 1.1.1.23
   2 NADH + H+ + L-Histidine => H2O + 2 NAD + L-Histidinal  (cytosol)

194. (S)-2-Hydroxy-acid:oxygen 2-oxidoreductase, EC 1.1.3.15
   O2 + (S)-2-Hydroxyacid => H2O2 + 2-Oxo acid  (cytosol)

195. rxn05778, EC 1.4.1.1, 1.4.1.2, 1.4.1.3, 1.4.1.4, 1.4.1.5, 1.4.1.7, 1.4.1.8, 1.4.1.9, 1.4.1.10, 1.4.1.12, 1.4.1.15, 1.4.1.19, 1.4.1.20
   NADH + NH3 + 2-Oxo acid => H2O + NAD + alpha-Amino acid  (cytosol)

196. rxn05779, EC 1.4.1.1, 1.4.1.2, 1.4.1.3, 1.4.1.4, 1.4.1.5, 1.4.1.7, 1.4.1.8, 1.4.1.9, 1.4.1.10, 1.4.1.12, 1.4.1.15, 1.4.1.19, 1.4.1.20
   NADPH + NH3 + 2-Oxo acid => H2O + NADP + alpha-Amino acid  (cytosol)

197. triacylglycerol acylhydrolase, EC 3.1.1.3, 3.1.1.34, 3.1.1.79
   H2O + Triglyceride => Carboxylic acid + H+ + 1,2-Diacyl-sn-glycerol  (cytosol)

198. 1,2-Diacyl-sn-glycerol acylhydrolase, EC 3.1.1.3
   H2O + 1,2-Diacyl-sn-glycerol => Carboxylic acid + H+ + 2-Glyceride  (cytosol)

199. acyl-[acyl-carrier-protein]:NAD+ oxidoreductase, EC 1.3.1.9
   NADH + H+ + trans-2,3-Dehydroacyl-[acyl-carrier protein] => NAD + Acyl-[acyl-carrier protein]  (cytosol)

200. Acyl-[acyl-carrier protein]:NADP+ oxidoreductase (A-specific), EC 1.3.1.10, 1.3.1.39
   NADPH + H+ + trans-2,3-Dehydroacyl-[acyl-carrier protein] => NADP + Acyl-[acyl-carrier protein]  (cytosol)

201. NADH:ubiquinone oxidoreductase, EC 1.6.5.3
   NADH + H+ + Q => NAD + QH2  (cytosol)

202. rxn06285, EC 2.1.1.72
   S-Adenosyl-L-methionine + DNA adenine => S-Adenosyl-homocysteine + H+ + DNA 6-methylaminopurine  (cytosol)

203. alpha-L-fucoside fucohydrolase, EC 3.2.1.51
   H2O + alpha-L-Fucoside => Alcohol + L-Fucose  (cytosol)

204. (3R)-3-Hydroxyacyl-CoA hydro-lyase, EC 4.2.1.17
   (R)-3-Hydroxyacyl-CoA <=> H2O + cis-2,3-Dehydroacyl-CoA  (cytosol)

205. rxn06394, EC 3.2.1.18
   H2O + GM3 => Neu5Ac + LacCer  (cytosol)

206. tRNA-guanine:queuine tRNA-ribosyltransferase, EC 2.4.2.29
   Base Q + tRNA guanine => H+ + Guanine + tRNA queuine  (cytosol)

207. NADH:protein-disulfide oxidoreductase, EC 1.8.1.8
   NAD + Protein dithiol => NADH + H+ + Protein disulfide  (cytosol)

208. NADPH:protein-disulfide oxidoreductase, EC 1.8.1.8
   NADP + Protein dithiol <=> NADPH + H+ + Protein disulfide  (cytosol)

209. S-(2-Hydroxyacyl)glutathione hydrolase, EC 3.1.2.6
   H2O + S-(2-Hydroxyacyl)glutathione => GSH + 2-Hydroxy carboxylate  (cytosol)

210. rxn06655, EC 1.1.1.170, 1.1.1.270, 1.14.13.72
   3 NADPH + 3 O2 + 3 H+ + Methostenol => 4 H2O + 3 NADP + CO2 + Lathosterol  (cytosol)

211. rxn06752, EC 3.2.1.18
   H2O + GM2 => Neu5Ac + GA2  (cytosol)

212. rxn06760, EC 3.2.1.18
   H2O + GD1a => Neu5Ac + GM1  (cytosol)

213. Formate acetyltransferase-glycine, EC 1.97.1.4
   S-Adenosyl-L-methionine + Dihydroflavodoxin + [Formate C-acetyltransferase]-glycine <=> L-Methionine + 5'-Deoxyadenosine + Flavodoxin semiquinone + [Formate C-acetyltransferase]-glycin-2-yl radical  (cytosol)

214. L-methionine:thioredoxin-disulfide S-oxidoreductase, EC 1.8.4.11, 1.8.4.13
   H2O + L-Methionine + trdox <=> trdrd + L-Methionine (S)-S-oxide  (cytosol)

215. peptide-L-methionine:thioredoxin-disulfide S-oxidoreductase, EC 1.8.4.11
   H2O + trdox + Peptide-L-methionine <=> trdrd + Peptide-L-methionine (S)-S-oxide  (cytosol)

216. 2'-Deoxyribonucleoside diphosphate:oxidized-thioredoxin, EC 1.17.4.1
   trdrd + Ribonucleoside diphosphate => H2O + 2'-Deoxyribonucleoside diphosphate + trdox  (cytosol)

217. peptide-methionine:thioredoxin-disulfide S-oxidoreductase, EC 1.8.4.12
   H2O + trdox + Peptide-L-methionine <=> trdrd + Peptide-L-methionine (R)-S-oxide  (cytosol)

218. 2'-Deoxyribonucleoside triphosphate:oxydized-thioredoxin, EC 1.17.4.2
   Ribonucleoside triphosphate + trdrd => H2O + 2'-Deoxyribonucleoside triphosphate + trdox  (cytosol)

219. L-methionine:thioredoxin-disulfide S-oxidoreductase [L-methionine, EC 1.8.4.14
   H2O + L-Methionine + trdox <=> trdrd + L-Methionine (R)-S-oxide  (cytosol)

220. Cyanoglycoside glucohydrolase, EC 3.2.1.21
   H2O + Cyanoglycoside => D-Glucose + Cyanohydrin  (cytosol)

221. rxn06889, EC 1.1.1.1
   cis-3-Chloro-2-propene-1-ol => 2 H+ + cis-3-Chloroallyl aldehyde  (cytosol)

222. rubredoxin:superoxide oxidoreductase, EC 1.15.1.2
   2 H+ + O2- + Reduced rubredoxin <=> H2O2 + Oxidized rubredoxin  (cytosol)

223. rxn07056, EC 3.5.1.1, 3.5.1.2, 3.5.1.3, 3.5.1.4, 3.5.1.5, 3.5.1.6, 3.5.1.12, 3.5.1.19, 3.5.1.20, 3.5.1.29, 3.5.1.30, 3.5.1.35, 3.5.1.38, 3.5.1.42, 3.5.1.43, 3.5.1.44
   H2O + Amide => NH3 + Carboxylic acid  (cytosol)

224. rxn07059, EC 3.5.3.5, 3.5.3.6, 3.5.3.9, 3.5.3.12, 3.5.3.13
   NH3 + Amide => H2O + H+ + Amidines  (cytosol)

225. NADH:quinone oxidoreductase, EC 1.6.5.2
   NADH + H+ + Chinone => NAD + Quinol  (cytosol)

226. protein N6-(octanoyl)lysine:sulfur sulfurtransferase, EC 2.8.1.8
   2 S-Adenosyl-L-methionine + 2 H2S + Protein N6-(octanoyl)lysine => 2 L-Methionine + 2 5'-Deoxyadenosine + Protein N6-(lipoyl)lysine  (cytosol)

227. 2-acyl-glycerophospho-ethanolamine acyltransferase (n-C12:0), EC 2.3.1.40
   ATP + H+ + ddca + 2-Acyl-sn-glycero-3-phosphoethanolamine dodecanoyl => PPi + AMP + phosphatidylethanolamine didodecanoyl  (cytosol)

228. 2-acyl-glycerophospho-ethanolamine acyltransferase (n-C14:0), EC 2.3.1.40
   ATP + H+ + Myristic acid + 2-Acyl-sn-glycero-3-phosphoethanolamine tetradecanoyl => PPi + AMP + phosphatidylethanolamine ditetradecanoyl  (cytosol)

229. 2-acyl-glycerophospho-ethanolamine acyltransferase (n-C16:0), EC 2.3.1.40
   ATP + H+ + Palmitate + 2-Acyl-sn-glycero-3-phosphoethanolamine (n-C16:0) => PPi + AMP + phosphatidylethanolamine dihexadecanoyl  (cytosol)

230. 2-acyl-glycerophospho-ethanolamine acyltransferase (n-C18:0), EC 2.3.1.40
   ATP + H+ + ocdca + 2-Acyl-sn-glycero-3-phosphoethanolamine (n-C18:0) => PPi + AMP + phosphatidylethanolamine dioctadecanoyl  (cytosol)

231. 2-acyl-glycerophospho-glycerol acyltransferase (n-C12:0), EC 2.3.1.40
   ATP + H+ + ddca + 2-Acyl-sn-glycero-3-phosphoglycerol dodecanoyl => PPi + AMP + Phosphatidylglycerol didodecanoyl  (cytosol)

232. 2-acyl-glycerophospho-glycerol acyltransferase (n-C14:0), EC 2.3.1.40
   ATP + H+ + Myristic acid + 2-Acyl-sn-glycero-3-phosphoglycerol tetradecanoyl => PPi + AMP + Phosphatidylglycerol ditetradecanoyl  (cytosol)

233. 2-acyl-glycerophospho-glycerol acyltransferase (n-C16:0), EC 2.3.1.40
   ATP + H+ + Palmitate + 2-Acyl-sn-glycero-3-phosphoglycerol hexadecanoyl => PPi + AMP + Phosphatidylglycerol dihexadecanoyl  (cytosol)

234. 2-acyl-glycerophospho-glycerol acyltransferase (n-C18:0), EC 2.3.1.40
   ATP + H+ + ocdca + 2-Acyl-sn-glycero-3-phosphoglycerol octadecanoyl => PPi + AMP + Phosphatidylglycerol dioctadecanoyl  (cytosol)

235. 3-oxoacyl-[acyl-carrier-protein] reductase (n-C12:1), EC 1.1.1.100
   NADPH + H+ + 3-oxo-cis-dodec-5-enoyl-[acyl-carrier protein] => NADP + (R)-3-hydroxy-cis-dodec-5-enoyl-[acyl-carrier protein]  (cytosol)

236. 3-oxoacyl-[acyl-carrier-protein] reductase (n-C14:1), EC 1.1.1.100
   NADPH + H+ + 3-oxo-cis-myristol-7-eoyl-[acyl-carrier protein] => NADP + (R)-3-hydroxy-cis-myristol-7-eoyl-[acyl-carrier protein]  (cytosol)

237. 3-oxoacyl-[acyl-carrier-protein] reductase (n-C16:1), EC 1.1.1.100
   NADPH + H+ + 3-oxo-cis-palm-9-eoyl-[acyl-carrier protein] => NADP + (R)-3-hydroxy-cis-palm-9-eoyl-[acyl-carrier protein]  (cytosol)

238. 3-oxoacyl-[acyl-carrier-protein] reductase (n-C18:0), EC 1.1.1.100
   NADPH + H+ + 3-Oxooctadecanoyl-[acyl-carrier protein] => NADP + R-3-Hydroxyoctadecanoyl-acyl-carrierprotein-  (cytosol)

239. 3-oxoacyl-[acyl-carrier-protein] reductase (n-C18:1), EC 1.1.1.100
   NADPH + H+ + 3-oxo-cis-vacc-11-enoyl-[acyl-carrier protein] => NADP + (R)-3-hydroxy-cis-vacc-11-enoyl-[acyl-carrier protein]  (cytosol)

240. 3-oxoacyl-[acyl-carrier-protein] reductase (n-C4:0), EC 1.1.1.100
   NADPH + H+ + Acetoacetyl-ACP => NADP + (R)-3-Hydroxyacyl-[acyl-carrier protein]  (cytosol)

241. N-acetyl-D-galactosamine 1-phosphatase (periplasm), EC 3.1.3.10
   H2O + N-Acetyl-D-galactosamine 1-phosphate => Phosphate + H+ + N-Acetyl-D-chondrosamine  (cytosol)

242. diacylglycerol kinase (n-C12:0), EC 2.7.1.107
   ATP + 1,2-Diacyl-sn-glycerol didodecanoyl => ADP + 1,2-didodecanoyl-sn-glycerol 3-phosphate  (cytosol)

243. diacylglycerol kinase (n-C14:0), EC 2.7.1.107
   ATP + 1,2-Diacyl-sn-glycerol ditetradecanoyl => ADP + 1,2-ditetradecanoyl-sn-glycerol 3-phosphate  (cytosol)

244. diacylglycerol kinase (n-C14:1), EC 2.7.1.107
   ATP + 1,2-Diacyl-sn-glycerol ditetradec-7-enoyl => ADP + 1,2-ditetradec-7-enoyl-sn-glycerol 3-phosphate  (cytosol)

245. 1-tetradec-7-enoyl-sn-glycerol 3-phosphate O-acyltransferase (n-C14:1), EC 2.3.1.51
   Tetradecenoyl-ACP + 1-tetradec-7-enoyl-sn-glycerol 3-phosphate <=> ACP + 1,2-ditetradec-7-enoyl-sn-glycerol 3-phosphate  (cytosol)

246. acyl-[acyl-carrier-protein] synthetase (n-C14:0), EC 6.2.1.20
   ATP + H+ + Myristic acid + ACP <=> PPi + AMP + Myristoyl-ACP  (cytosol)

247. 1-tetradecanoyl-sn-glycerol 3-phosphate O-acyltransferase (n-C14:0), EC 2.3.1.51
   Myristoyl-ACP + 1-tetradecanoyl-sn-glycerol 3-phosphate => ACP + 1,2-ditetradecanoyl-sn-glycerol 3-phosphate  (cytosol)

248. acyl-[acyl-carrier-protein] synthetase  (n-C14:1), EC 6.2.1.20
   ATP + H+ + ACP + tetradecenoate <=> PPi + AMP + Tetradecenoyl-ACP  (cytosol)

249. fatty-acyl-ACP hydrolase, EC 3.1.2.14
   H2O + Tetradecenoyl-ACP => H+ + ACP + tetradecenoate  (cytosol)

250. acyl-[acyl-carrier-protein] synthetase  (n-C16:0), EC 6.2.1.20
   ATP + H+ + Palmitate + ACP <=> PPi + AMP + Palmitoyl-ACP  (cytosol)

251. 1-hexadecanoyl-sn-glycerol 3-phosphate O-acyltransferase (n-C16:0), EC 2.3.1.51
   Palmitoyl-ACP + 1-hexadecanoyl-sn-glycerol 3-phosphate => ACP + 1,2-dihexadecanoyl-sn-glycerol 3-phosphate  (cytosol)

252. acyl-[acyl-carrier-protein] synthetase  (n-C16:1), EC 6.2.1.20
   ATP + H+ + ACP + hexadecenoate <=> PPi + AMP + Hexadecenoyl-ACP  (cytosol)

253. 1-hexadec-7-enoyl-sn-glycerol 3-phosphate O-acyltransferase (n-C16:1), EC 2.3.1.51
   Hexadecenoyl-ACP + 1-hexadec-9-enoyl-sn-glycerol 3-phosphate => ACP + 1,2-dihexadec-9-enoyl-sn-glycerol 3-phosphate  (cytosol)

254. acyl-[acyl-carrier-protein] synthetase  (n-C18:1), EC 6.2.1.20
   ATP + H+ + ACP + octadecenoate => PPi + AMP + Octadecenoyl-ACP  (cytosol)

255. 1-octadec-7-enoyl-sn-glycerol 3-phosphate O-acyltransferase (n-C18:1), EC 2.3.1.51
   Octadecenoyl-ACP + 1-octadec-11-enoyl-sn-glycerol 3-phosphate <=> ACP + 1,2-dioctadec-11-enoyl-sn-glycerol 3-phosphate  (cytosol)

256. acyl-[acyl-carrier-protein] synthetase  (n-C12:0), EC 6.2.1.20
   ATP + H+ + ddca + ACP <=> PPi + AMP + Dodecanoyl-ACP  (cytosol)

257. 1-tetradecanoyl-sn-glycerol 3-phosphate O-acyltransferase (n-C12:0), EC 2.3.1.51
   Dodecanoyl-ACP + 1-dodecanoyl-sn-glycerol 3-phosphate => ACP + 1,2-didodecanoyl-sn-glycerol 3-phosphate  (cytosol)

258. acyl-[acyl-carrier-protein] synthetase  (n-C8:0), EC 6.2.1.20
   ATP + H+ + octanoate + ACP <=> PPi + AMP + Octanoyl-ACP  (cytosol)

259. glycerol-3-phosphate acyltransferase (C14:1), EC 2.3.1.15
   Glycerol-3-phosphate + Tetradecenoyl-ACP <=> ACP + 1-tetradec-7-enoyl-sn-glycerol 3-phosphate  (cytosol)

260. glycerol-3-phosphate acyltransferase (C18:1), EC 2.3.1.15
   Glycerol-3-phosphate + Octadecenoyl-ACP <=> ACP + 1-octadec-11-enoyl-sn-glycerol 3-phosphate  (cytosol)

261. glycerol-3-phosphate acyltransferase (C12:0), EC 2.3.1.15
   Glycerol-3-phosphate + Dodecanoyl-ACP => ACP + 1-dodecanoyl-sn-glycerol 3-phosphate  (cytosol)

262. fatty-acyl-ACP hydrolase, EC 3.1.2.14
   H2O + Octadecenoyl-ACP => H+ + ACP + octadecenoate  (cytosol)

263. 2-acyl-glycerophospho-ethanolamine acyltransferase (n-C18:1), EC 2.3.1.40
   ATP + H+ + octadecenoate + 2-Acyl-sn-glycero-3-phosphoethanolamine octadec-11-enoyl => PPi + AMP + phosphatidylethanolamine dioctadec-11-enoyl  (cytosol)

264. 2-acyl-glycerophospho-glycerol acyltransferase (n-C18:1), EC 2.3.1.40
   ATP + H+ + octadecenoate + 2-Acyl-sn-glycero-3-phosphoglycerol octadec-11-enoyl => PPi + AMP + Phosphatidylglycerol dioctadec-11-enoyl  (cytosol)

265. fatty-acid-CoA ligase (octadecenoate transport via vectoral Co-A coupling), EC 6.2.1.3
   ATP + CoA + H+ + octadecenoate => PPi + AMP + Octadecenoyl-CoA  (cytosol)

266. fatty-acyl-ACP hydrolase, EC 3.1.2.14
   H2O + Hexadecenoyl-ACP => H+ + ACP + hexadecenoate  (cytosol)

267. 2-acyl-glycerophospho-ethanolamine acyltransferase (n-C16:1), EC 2.3.1.40
   ATP + H+ + hexadecenoate + 2-Acyl-sn-glycero-3-phosphoethanolamine hexadec-9-enoyl => PPi + AMP + phosphatidylethanolamine dihexadec-9enoyl  (cytosol)

268. 2-acyl-glycerophospho-glycerol acyltransferase (n-C16:1), EC 2.3.1.40
   ATP + H+ + hexadecenoate + 2-Acyl-sn-glycero-3-phosphoglycerol hexadec-9-enoyl => PPi + AMP + Phosphatidylglycerol dihexadec-9-enoyl  (cytosol)

269. fatty-acid-CoA ligase (hexadecenoate transport via vectoral Co-A coupling), EC 6.2.1.3
   ATP + CoA + H+ + hexadecenoate => PPi + AMP + Hexadecenoyl-CoA  (cytosol)

270. glycerol-3-phosphate acyltransferase (C16:1), EC 2.3.1.15
   Glycerol-3-phosphate + Hexadecenoyl-ACP => ACP + 1-hexadec-9-enoyl-sn-glycerol 3-phosphate  (cytosol)

271. glycerol-3-phosphate acyltransferase (C16:0), EC 2.3.1.15
   Glycerol-3-phosphate + Palmitoyl-ACP => ACP + 1-hexadecanoyl-sn-glycerol 3-phosphate  (cytosol)

272. palmitoyl-1-acylglycerol-3-phosphate O-acyltransferase, EC 2.3.1.51
   Palmitoyl-CoA + 1-hexadecanoyl-sn-glycerol 3-phosphate => CoA + 1,2-dihexadecanoyl-sn-glycerol 3-phosphate  (cytosol)

273. 2-acyl-glycerophospho-ethanolamine acyltransferase (n-C14:1), EC 2.3.1.40
   ATP + H+ + tetradecenoate + 2-Acyl-sn-glycero-3-phosphoethanolamine tetradec-7-enoyl => PPi + AMP + phosphatidylethanolamine ditetradec-7-enoyl  (cytosol)

274. 2-acyl-glycerophospho-glycerol acyltransferase (n-C14:1), EC 2.3.1.40
   ATP + H+ + tetradecenoate + 2-Acyl-sn-glycero-3-phosphoglycerol tetradec-7-enoyl => PPi + AMP + Phosphatidylglycerol ditetradec-7-enoyl  (cytosol)

275. fatty-acid-CoA ligase (tetradecenoate transport via vectoral Co-A coupling), EC 6.2.1.3
   ATP + CoA + H+ + tetradecenoate => PPi + AMP + Tetradecenoyl-CoA  (cytosol)

276. glycerol-3-phosphate acyltransferase (C14:0), EC 2.3.1.15
   Glycerol-3-phosphate + Myristoyl-ACP => ACP + 1-tetradecanoyl-sn-glycerol 3-phosphate  (cytosol)

277. myristoyl-1-acylglycerol-3-phosphate O-acyltransferase, EC 2.3.1.51
   Myristoyl-CoA + 1-tetradecanoyl-sn-glycerol 3-phosphate => CoA + 1,2-ditetradecanoyl-sn-glycerol 3-phosphate  (cytosol)

278. diacylglycerol kinase (n-C16:0), EC 2.7.1.107
   ATP + 1,2-Diacyl-sn-glycerol dihexadecanoyl => ADP + 1,2-dihexadecanoyl-sn-glycerol 3-phosphate  (cytosol)

279. diacylglycerol kinase (n-C16:1), EC 2.7.1.107
   ATP + 1,2-Diacyl-sn-glycerol dihexadec-9-enoyl => ADP + 1,2-dihexadec-9-enoyl-sn-glycerol 3-phosphate  (cytosol)

280. diacylglycerol kinase (n-C18:0), EC 2.7.1.107
   ATP + 1,2-Diacyl-sn-glycerol dioctadecanoyl => ADP + 1,2-dioctadecanoyl-sn-glycerol 3-phosphate  (cytosol)

281. diacylglycerol kinase (n-C18:1), EC 2.7.1.107
   ATP + 1,2-Diacyl-sn-glycerol dioctadec-11-enoyl => ADP + 1,2-dioctadec-11-enoyl-sn-glycerol 3-phosphate  (cytosol)

282. enoyl-[acyl-carrier-protein] reductase (NADH) (n-C12:1), EC 1.3.1.9
   NADH + H+ + trans-3-cis-5-dodecenoyl-[acyl-carrier protein] => NAD + cis-dodec-5-enoyl-[acyl-carrier protein]  (cytosol)

283. enoyl-[acyl-carrier-protein] reductase (NADPH) (n-C12:1), EC 1.3.1.10
   NADPH + H+ + trans-3-cis-5-dodecenoyl-[acyl-carrier protein] => NADP + cis-dodec-5-enoyl-[acyl-carrier protein]  (cytosol)

284. enoyl-[acyl-carrier-protein] reductase (NADH) (n-C14:1), EC 1.3.1.9
   NADH + H+ + trans-3-cis-7-myristoleoyl-[acyl-carrier protein] => NAD + Tetradecenoyl-ACP  (cytosol)

285. enoyl-[acyl-carrier-protein] reductase (NADPH) (n-C14:1), EC 1.3.1.10
   NADPH + H+ + trans-3-cis-7-myristoleoyl-[acyl-carrier protein] => NADP + Tetradecenoyl-ACP  (cytosol)

286. enoyl-[acyl-carrier-protein] reductase (NADH) (n-C16:1), EC 1.3.1.9
   NADH + H+ + trans-3-cis-9-palmitoleoyl-[acyl-carrier protein] => NAD + Hexadecenoyl-ACP  (cytosol)

287. enoyl-[acyl-carrier-protein] reductase (NADPH) (n-C16:1), EC 1.3.1.10
   NADPH + H+ + trans-3-cis-9-palmitoleoyl-[acyl-carrier protein] => NADP + Hexadecenoyl-ACP  (cytosol)

288. enoyl-[acyl-carrier-protein] reductase (NADH) (n-C18:0), EC 1.3.1.9
   NADH + H+ + trans-octadec-2-enoyl-[acyl-carrier protein] => NAD + Octadecanoyl-ACP  (cytosol)

289. 1-octadecanoyl-sn-glycerol 3-phosphate O-acyltransferase (n-C18:0), EC 2.3.1.51
   Octadecanoyl-ACP + 1-octadecanoyl-sn-glycerol 3-phosphate => ACP + 1,2-dioctadecanoyl-sn-glycerol 3-phosphate  (cytosol)

290. glycerol-3-phosphate acyltransferase (C18:0), EC 2.3.1.15
   Glycerol-3-phosphate + Octadecanoyl-ACP => ACP + 1-octadecanoyl-sn-glycerol 3-phosphate  (cytosol)

291. stearoyl-1-acylglycerol-3-phosphate O-acyltransferase, EC 2.3.1.51
   strcoa + 1-octadecanoyl-sn-glycerol 3-phosphate => CoA + 1,2-dioctadecanoyl-sn-glycerol 3-phosphate  (cytosol)

292. enoyl-[acyl-carrier-protein] reductase (NADPH) (n-C18:0), EC 1.3.1.10
   NADPH + H+ + trans-octadec-2-enoyl-[acyl-carrier protein] => NADP + Octadecanoyl-ACP  (cytosol)

293. enoyl-[acyl-carrier-protein] reductase (NADH) (n-C18:1), EC 1.3.1.9
   NADH + H+ + trans-3-cis-11-vacceoyl-[acyl-carrier protein] => NAD + Octadecenoyl-ACP  (cytosol)

294. enoyl-[acyl-carrier-protein] reductase (NADPH) (n-C18:1), EC 1.3.1.10
   NADPH + H+ + trans-3-cis-11-vacceoyl-[acyl-carrier protein] => NADP + Octadecenoyl-ACP  (cytosol)

295. 3-hydroxyacyl-CoA dehydratase (3-hydroxyoctadecanoyl-CoA), EC 4.2.1.17
   H2O + (2E)-Octadecenoyl-CoA => (S)-3-Hydroxyoctadecanoyl-CoA  (cytosol)

296. fatty-acid-CoA ligase (decanoate transport via vectoral Co-A coupling), EC 6.2.1.3
   ATP + CoA + H+ + Decanoate => PPi + AMP + Decanoyl-CoA  (cytosol)

297. fatty-acid-CoA ligase (dodecanoate transport via vectoral Co-A coupling), EC 6.2.1.3
   ATP + CoA + H+ + ddca => PPi + AMP + Lauroyl-CoA  (cytosol)

298. fatty-acid-CoA ligase (octadecanoate transport via vectoral Co-A coupling), EC 6.2.1.3
   ATP + CoA + H+ + ocdca => PPi + AMP + strcoa  (cytosol)

299. fatty-acid-CoA ligase (hexanoate transport via vectoral Co-A coupling), EC 6.2.1.3
   ATP + CoA + H+ + Hexanoate => PPi + AMP + Hexanoyl-CoA  (cytosol)

300. fatty-acid-CoA ligase (octanoate transport via vectoral Co-A coupling), EC 6.2.1.3
   ATP + CoA + H+ + octanoate => PPi + AMP + Octanoyl-CoA  (cytosol)

301. D-galactose 1-phosphatase, EC 3.1.3.10
   H2O + D-Galactose 1-phosphate => Phosphate + H+ + Galactose  (cytosol)

302. aldose-1-epimerase, EC 5.1.3.3
   beta D-Galactose <=> Galactose  (cytosol)

303. Lysyl-tRNA synthetase, EC 6.1.1.6
   ATP + L-Lysine + H+ + tRNA(Lys) => PPi + AMP + L-Lysine-tRNA (Lys)  (cytosol)

304. murein L,D-carboxypeptidase (murein5px4p) (periplasm), EC 3.4.17.13
   H2O + two disacharide linked murein units, pentapeptide crosslinked tetrapeptide (A2pm->D-ala) (middle of chain) <=> Ala-Ala + two disacharide linked murein units, tripeptide crosslinked tetrapeptide (A2pm->D-ala) (middle of chain)  (cytosol)

305. murein L,D-carboxypeptidase (murein5p5p) (periplasm), EC 3.4.17.13
   H2O + two linked disacharide pentapeptide murein units (uncrosslinked, middle of chain) <=> Ala-Ala + two linked disacharide pentapeptide and tripeptide murein units (uncrosslinked, middle of chain)  (cytosol)

306. murein L,D-carboxypeptidase (murein5px3p) (periplasm), EC 3.4.17.13
   H2O + two disacharide linked murein units, pentapeptide corsslinked tripeptide (A2pm->A2pm) (middle of chain) <=> Ala-Ala + two disacharide linked murein units, tripeptide crosslinked tripeptide (A2pm->A2pm) (middle of chain)  (cytosol)

307. 5'-nucleotidase (dIMP), EC 3.1.3.5
   H2O + dIMP => Phosphate + H+ + Deoxyinosine  (cytosol)

308. Nucleoside triphosphate tripolyhydrolase, EC 3.1.5.1
   H2O + GTP => H+ + Guanosine + Triphosphate  (cytosol)

309. protoporphyrinogen oxidase (aerobic), EC 1.3.3.4
   1.5 O2 + ProtoporphyrinogenIX => 3 H2O + Protoporphyrin  (cytosol)

310. ferrochelatase
   Fe2+ + Protoporphyrin <=> Heme + 2 H+  (cytosol)

311. protoporphyrinogen oxidase (anaerobic), EC 1.3.3.4
   3 Fumarate + ProtoporphyrinogenIX => 3 Succinate + Protoporphyrin  (cytosol)

312. L-sorbitol dehydrogenase (L-sorbose-producing), EC 1.1.1.14
   NADH + H+ + L-Sorbose => NAD + D-Gulitol  (cytosol)

313. 1,4-alpha-glucan branching enzyme, EC 2.4.1.18
   Amylose <=> Glycogen  (cytosol)

314. cpd00155 phosphorylase, EC 2.4.1.1
   Phosphate + H+ + Glycogen <=> Glucose-1-phosphate + glycogen(n-1)  (cytosol)

315. glycogen phosphorylase, EC 2.4.1.1
   Phosphate + H+ + branching glycogen <=> Glucose-1-phosphate + glycogen(n-1)branch  (cytosol)

316. glycogen synthase (ADPGlc), EC 2.4.1.21
   ADPglucose + glycogen(n-1) <=> ADP + Glycogen  (cytosol)

317. 1,4-alpha-glucan branching enzyme (glycogen -> bglycogen), EC 2.4.1.18
   Glycogen <=> branching glycogen  (cytosol)

318. glycogen synthase (UDPGlc), EC 2.4.1.11
   UDP-glucose + glycogen(n-1) <=> UDP + Glycogen  (cytosol)

319. fatty-acid--CoA ligase (n-C26:0), peroxisomal, EC 6.2.1.3
   ATP + CoA + H+ + hexacosanoate => PPi + AMP + Hexacosanoyl-CoA  (cytosol)

320. fatty-acid--CoA ligase (n-C24:0), peroxisomal, EC 6.2.1.3
   ATP + CoA + H+ + tetracosanoate => PPi + AMP + Lignoceroyl-CoA  (cytosol)

321. fatty-acyl-ACP hydrolase, EC 3.1.2.14
   H2O + Octadecynoyl-ACP => H+ + ACP + octadecynoate  (cytosol)

322. fatty-acid--CoA ligase (octadecynoate), EC 6.2.1.3
   ATP + CoA + H+ + octadecynoate => PPi + AMP + Octadecynoyl-CoA  (cytosol)

323. 3-hydroxyacyl-CoA dehydratase (3-hydroxyhexacosyl-CoA), peroxisomal, EC 4.2.1.17
   H2O + trans-Hexacos-2-enoyl-CoA <=> (S)-3-Hydroxyhexacosyl-CoA  (cytosol)

324. NADH dehydrogenase, mitochondrial, EC 1.6.99.3
   NADH + H+ + Ubiquinone-6 => NAD + Ubiquinol-6  (cytosol)

325. thiamin diphosphatase, extracellular, EC 3.1.3.2
   2 H2O + TPP => 2 Phosphate + 2 H+ + Thiamin  (cytosol)

326. 4-amino-5-hydroxymethyl-2-methylpyrimidine synthetase
   AIR => Phosphate + Glycolaldehyde + Toxopyrimidine  (cytosol)

327. cytosine 5-methyltransferase, EC 2.1.1.37
   S-Adenosyl-L-methionine + Cytosine => S-Adenosyl-homocysteine + H+ + 5-Methylcytosine  (cytosol)

328. alpha-amylase, EC 3.2.1.1
   Starch <=> Dextrin  (cytosol)

329. 3-phytase, EC 3.1.3.8
   H2O + Phytate => Phosphate + H+ + Inositol 1,3,4,5,6-pentakisphosphate  (cytosol)

330. fatty-acid--CoA ligase (Iso-C16:1), EC 6.2.1.3
   ATP + CoA + Fatty acid (Iso-C16:1) => PPi + AMP + Iso-C16:1 CoA  (cytosol)

331. fatty-acid--CoA ligase (anteiso-C17:1), EC 6.2.1.3
   ATP + CoA + Fatty acid (Anteiso-C17:1) => PPi + AMP + Anteiso-C17:1 CoA  (cytosol)

332. fatty-acid--CoA ligase (Iso-C17:1), EC 6.2.1.3
   ATP + CoA + Fatty acid (Iso-C17:1) => PPi + AMP + Iso-C17:1 CoA  (cytosol)

333. dCMP deaminase (CMP), EC 3.5.4.12
   H2O + CMP + H+ => NH3 + UMP  (cytosol)

334. NAD kinase (GTP), EC 2.7.1.23
   NAD + GTP => NADP + GDP  (cytosol)

335. NAD kinase (dGTP), EC 2.7.1.23
   NAD + dGTP => NADP + dGDP  (cytosol)

336. NAD kinase (dTTP), EC 2.7.1.23
   NAD + TTP => NADP + dTDP  (cytosol)

337. cob(I)alamin adenosyltransferase, EC 2.5.1.17
   H2O + ATP + Cbl <=> Phosphate + PPi + Calomide  (cytosol)

338. Phosphatidylglycerol phosphate phosphatase (Ecoli), EC 3.1.3.27
   H2O + Phosphatidylglycerophosphate => Phosphate + H+ + Phospatidylglycerol (Ecoli)  (cytosol)

339. CDP-glycerol:poly(glycerophosphate) glycerophosphotransferase, EC 2.7.8.12
   45 CDPglycerol + N-Acetyl-beta-D-mannosaminyl-1,4-N-acetyl-D- glucosaminyldiphosphoundecaprenol => 45 CMP + Prenol-45n teichoic acid  (cytosol)

340. palmitoyl-glycerol-3-phosphate O-acyltransferase, EC 2.3.1.15
   Glycerol-3-phosphate + Palmitoyl-CoA => CoA + 1-hexadecanoyl-sn-glycerol 3-phosphate  (cytosol)

341. myristoyl-glycerol-3-phosphate O-acyltransferase, EC 2.3.1.15
   Glycerol-3-phosphate + Myristoyl-CoA => CoA + 1-tetradecanoyl-sn-glycerol 3-phosphate  (cytosol)

342. isoheptadecanoyl-phosphatidylserine decarboxylase, EC 4.1.1.65
   CO2 + Diisoheptadecanoylphosphatidylethanolamine => 2 H+ + Diisoheptadecanoylphosphatidylserine  (cytosol)

343. anteisoheptadecanoyl-phosphatidylserine decarboxylase, EC 4.1.1.65
   CO2 + Dianteisoheptadecanoylphosphatidylethanolamine => 2 H+ + Dianteisoheptadecanoylphosphatidylserine  (cytosol)

344. isotetradecanoyl-phosphatidylserine decarboxylase, EC 4.1.1.65
   CO2 + Diisotetradecanoylphosphatidylethanolamine => 2 H+ + Diisotetradecanoylphosphatidylserine  (cytosol)

345. isopentadecanoyl-phosphatidylserine decarboxylase, EC 4.1.1.65
   CO2 + Diisopentadecanoylphosphatidylethanolamine => 2 H+ + Diisopentadecanoylphosphatidylserine  (cytosol)

346. anteisopentadecanoyl-phosphatidylserine decarboxylase, EC 4.1.1.65
   CO2 + Dianteisopentadecanoylphosphatidylethanolamine => 2 H+ + Dianteisopentadecanoylphosphatidylserine  (cytosol)

347. isohexadecanoyl-phosphatidylserine decarboxylase, EC 4.1.1.65
   CO2 + Diisohexadecanoylphosphatidylethanolamine => 2 H+ + Diisohexadecanoylphosphatidylserine  (cytosol)

348. isoheptadecanoyl-Diacylglycerol kinase, EC 2.7.1.107
   ATP + 1,2-Diisoheptadecanoyl-sn-glycerol => ADP + 1,2-diisoheptadecanoyl-sn-glycerol 3-phosphate  (cytosol)

349. anteisoheptadecanoyl-Diacylglycerol kinase, EC 2.7.1.107
   ATP + 1,2-Dianteisoheptadecanoyl-sn-glycerol => ADP + 1,2-dianteisoheptadecanoyl-sn-glycerol 3-phosphate  (cytosol)

350. isotetradecanoyl-Diacylglycerol kinase, EC 2.7.1.107
   ATP + 1,2-Diisotetradecanoyl-sn-glycerol => ADP + 1,2-diisotetradecanoyl-sn-glycerol 3-phosphate  (cytosol)

351. isopentadecanoyl-Diacylglycerol kinase, EC 2.7.1.107
   ATP + 1,2-Diisopentadecanoyl-sn-glycerol => ADP + 1,2-diisopentadecanoyl-sn-glycerol 3-phosphate  (cytosol)

352. anteisopentadecanoyl-Diacylglycerol kinase, EC 2.7.1.107
   ATP + 1,2-Dianteisopentadecanoyl-sn-glycerol => ADP + 1,2-dianteisopentadecanoyl-sn-glycerol 3-phosphate  (cytosol)

353. isohexadecanoyl-Diacylglycerol kinase, EC 2.7.1.107
   ATP + 1,2-Diisohexadecanoyl-sn-glycerol => ADP + 1,2-diisohexadecanoyl-sn-glycerol 3-phosphate  (cytosol)

354. palmitoyl-lipoteichoic acid synthesis (n=24), linked, unsubstituted, EC 2.7.8.12
   24 CDPglycerol + Diglucosyl-1,2 dipalmitoylglycerol => 24 CMP + Palmitoyllipoteichoic acid (n=24), linked, unsubstituted  (cytosol)

355. myristoyl-lipoteichoic acid synthesis (n=24), linked, unsubstituted, EC 2.7.8.12
   24 CDPglycerol + Diglucosyl-1,2 dimyristoylglycerol => 24 CMP + Myristoyllipoteichoic acid (n=24), linked, unsubstituted  (cytosol)

356. stearoyl-lipoteichoic acid synthesis (n=24), linked, unsubstituted, EC 2.7.8.12
   24 CDPglycerol + Diglucosyl-1,2 distearoylglycerol => 24 CMP + Stearoyllipoteichoic acid (n=24), linked, unsubstituted  (cytosol)

357. isoheptadecanoyl-lipoteichoic acid synthesis (n=24), linked, unsubstituted, EC 2.7.8.12
   24 CDPglycerol + Diglucosyl-1,2 diisoheptadecanoylglycerol => 24 CMP + Isoheptadecanoyllipoteichoic acid (n=24), linked, unsubstituted  (cytosol)

358. anteisoheptadecanoyl-lipoteichoic acid synthesis (n=24), linked, unsubstituted, EC 2.7.8.12
   24 CDPglycerol + Diglucosyl-1,2 dianteisoheptadecanoylglycerol => 24 CMP + Anteisoheptadecanoyllipoteichoic acid (n=24), linked, unsubstituted  (cytosol)

359. isotetradecanoyl-lipoteichoic acid synthesis (n=24), linked, unsubstituted, EC 2.7.8.12
   24 CDPglycerol + Diglucosyl-1,2 diisotetradecanoylglycerol => 24 CMP + Isotetradecanoyllipoteichoic acid (n=24), linked, unsubstituted  (cytosol)

360. isopentadecanoyl-lipoteichoic acid synthesis (n=24), linked, unsubstituted, EC 2.7.8.12
   24 CDPglycerol + Diglucosyl-1,2 diisopentadecanoylglycerol => 24 CMP + Isopentadecanoyllipoteichoic acid (n=24), linked, unsubstituted  (cytosol)

361. anteisopentadecanoyl-lipoteichoic acid synthesis (n=24), linked, unsubstituted, EC 2.7.8.12
   24 CDPglycerol + Diglucosyl-1,2 dianteisopentadecanoylglycerol => 24 CMP + Anteisopentadecanoyllipoteichoic acid (n=24), linked, unsubstituted  (cytosol)

362. isohexadecanoyl-lipoteichoic acid synthesis (n=24), linked, unsubstituted, EC 2.7.8.12
   24 CDPglycerol + Diglucosyl-1,2 diisohexadecanoylglycerol => 24 CMP + Isohexadecanoyllipoteichoic acid (n=24), linked, unsubstituted  (cytosol)

363. fatty-acid--CoA ligase (Iso-C14:0), EC 6.2.1.3
   ATP + CoA + H+ + fa1 => PPi + AMP + Iso-C14:0 CoA  (cytosol)

364. fatty-acid--CoA ligase (anteiso-C15:0), EC 6.2.1.3
   ATP + CoA + H+ + fa4 => PPi + AMP + Anteiso-C15:0 CoA  (cytosol)

365. fatty-acid--CoA ligase (Iso-C15:0), EC 6.2.1.3
   ATP + CoA + H+ + fa3 => PPi + AMP + Iso-C15:0 CoA  (cytosol)

366. fatty-acid--CoA ligase (Iso-C16:0), EC 6.2.1.3
   ATP + CoA + H+ + fa6 => PPi + AMP + Iso-C16:0 CoA  (cytosol)

367. fatty-acid--CoA ligase (anteiso-C17:0), EC 6.2.1.3
   ATP + CoA + H+ + fa12 => PPi + AMP + Anteiso-C17:0 CoA  (cytosol)

368. fatty-acid--CoA ligase (Iso-C17:0), EC 6.2.1.3
   ATP + CoA + H+ + fa11 => PPi + AMP + Iso-C17:0 CoA  (cytosol)

369. S-Adenosyl-L-methionine:tRNA (guanine-N1-)-methyltransferase, EC 2.1.1.31
   S-Adenosyl-L-methionine + tRNA guanine => S-Adenosyl-homocysteine + H+ + tRNA containing N1-methylguanine  (cytosol)

370. S-Adenosyl-L-methionine:tRNA (guanine-N7-)-methyltransferase, EC 2.1.1.33
   S-Adenosyl-L-methionine + tRNA guanine => S-Adenosyl-homocysteine + tRNA containing N7-methylguanine  (cytosol)

371. S-Adenosyl-L-methionine:tRNA (guanosine-2'-O-)-methyltransferase, EC 2.1.1.34
   S-Adenosyl-L-methionine + tRNA guanine => S-Adenosyl-homocysteine + H+ + tRNA containing 2'-O-methylguanosine  (cytosol)

372. rxn11599, EC 3.5.2.6
   H2O + Penicillin G => H+ + Benzylpenicilloic acid  (cytosol)

373. 4-(phosphonooxy)threonine:NAD oxidoreductase, EC 1.1.1.262
   NAD + 4-(Phosphonooxy)-threonine <=> NADH + CO2 + 3-Amino-2-oxopropyl phosphate  (cytosol)

374. 3-Hydroxybutyryl-CoA-hydratase
   H2O + Crotonyl-CoA <=> 3-Hydroxybutyryl-CoA  (cytosol)

375. 3-Hydroxybutyryl-CoA-reductase
   NAD + 3-Hydroxybutyryl-CoA <=> NADH + H+ + Acetoacetyl-CoA  (cytosol)

376. NADH dehydrogenase (methylmenaquinone7 & no proton), EC 1.6.99.3
   NADH + H+ + methylmenaquinone 7 => NAD + methymenaquinol 7  (cytosol)

377. proline oxidase, EC 1.5.1.2
   L-Proline + Ubiquinone-8 => H+ + 1-Pyrroline-5-carboxylate + Ubiquinol-8  (cytosol)

378. Spermidine dehydrogenase
   4-Aminobutanal + 1,3-Propanediamine + FADH2 => H2O + FAD + Spermidine  (cytosol)

379. Peptidoglycan subunit synthesis
   2 Undecaprenyl-diphospho-N-acetylmuramoyl--N-acetylglucosamine-L-ala-D-glu-meso-2-6-diaminopimeloyl-D-ala-D-ala => 2 H+ + 2 Bactoprenyl diphosphate + two linked disacharide pentapeptide murein units (uncrosslinked, middle of chain)  (cytosol)

380. [enzyme]-S-sulfanylcysteine:tRNA-uridine sulfurtransferase(ATP-hydrolysing), EC 2.8.1.4
   ATP + tRNA uridine + C15812 <=> PPi + AMP + C15811 + tRNA containing s2U  (cytosol)

381. N-acetyl-D-glucosamine 1-phosphatase (periplasm), EC 3.1.3.10
   H2O + N-Acetyl-D-glucosamine1-phosphate => Phosphate + H+ + N-Acetyl-D-glucosamine  (cytosol)

382. ATP:N-acetyl-D-glucosamine 1-phosphotransferase, EC 2.7.1.162
   ATP + N-Acetyl-D-glucosamine <=> ADP + N-Acetyl-D-glucosamine1-phosphate  (cytosol)